AGORA2 Helicobacter bilis ATCC 43879: Vitamin B2 metabolism
Organism: Helicobacter bilis ATCC 43879
12 reactions and 10 genes.
Reactions are grouped by the subsystem they have in other AGORA2 strains.

1. 3,4-Dihydroxy-2-butanone-4-phosphate synthase (DB4PS), EC 4.1.99.12
   D-ribulose 5-phosphate(2-) -> 3,4-dihydroxy-2-butanone 4-phosphate + Formate + H+  (cytoplasm)
   Genes: 613026.4.600_6.peg
   MetaNetX MNXR26412

2. riboflavin synthase (RBFSa), EC 2.5.1.9
   4-(1-D-Ribitylamino)-5-aminouracil + 3,4-dihydroxy-2-butanone 4-phosphate -> 6,7-Dimethyl-8-(1-D-ribityl)lumazine + 2 H2O + phosphate  (cytoplasm)
   Genes: 613026.4.1653_8.peg
   MetaNetX MNXR82301

3. riboflavin synthase (RBFSb), EC 2.5.1.9
   2 6,7-Dimethyl-8-(1-D-ribityl)lumazine -> 4-(1-D-Ribitylamino)-5-aminouracil + Riboflavin  (cytoplasm)
   Genes: 613026.4.180_10.peg
   MetaNetX MNXR84099

4. Riboflavin Kinase (RBFK), EC 2.7.1.26
   ATP + Riboflavin -> ADP + FMN + H+  (cytoplasm)
   Genes: 613026.4.479_17_19.peg
   KEGG R00549; MetaNetX MNXR103429

5. FMN Adenylyltransferase (FMNAT), EC 2.7.7.2
   ATP + FMN + H+ -> FAD + Diphosphate  (cytoplasm)
   Genes: 613026.4.479_17_19.peg
   Rhea 17240; KEGG R00161; MetaNetX MNXR95501

6. diaminohydroxyphosphoribosylaminopryrimidine deaminase (25drapp) (DHPPDA2), EC 3.5.4.26
   2,5-Diamino-6-(ribosylamino)-4-(3H)-pyrimidinone 5-phosphate + H2O + H+ -> 5-Amino-6-(5-phosphoribosylamino)uracil + Ammonium  (cytoplasm)
   Genes: 613026.4.144_2_5.peg

7. 5-amino-6-(5-phosphoribosylamino)uracil reductase (APRAUR), EC 1.1.1.193
   5-Amino-6-(5-phosphoribosylamino)uracil + H+ + NADPH -> 5-Amino-6-(5-phosphoribitylamino)uracil + NADP+  (cytoplasm)
   Genes: 613026.4.144_2_5.peg
   MetaNetX MNXR745

8. pyrimidine phosphatase (PMDPHT), EC 3.1.3.-
   5-Amino-6-(5-phosphoribitylamino)uracil + H2O -> 4-(1-D-Ribitylamino)-5-aminouracil + phosphate  (cytoplasm)
   MetaNetX MNXR4352

9. Ferroxidase (FERO), EC 1.16.3.1
   4 Fe2+ + 4 H+ + O2 -> 4 Fe3+ + 2 H2O  (cytoplasm)
   Genes: 613026.4.peg.573
   MetaNetX MNXR2250

10. GTP cyclohydrolase II (GTPCII), EC 3.5.4.25
   GTP + 3 H2O -> 2,5-Diamino-6-hydroxy-4-(5-phosphoribosylamino)-pyrimidine + Formate + 2 H+ + Diphosphate  (cytoplasm)
   Genes: 613026.4."600_6.peg or 613026.4.606".peg
   MetaNetX MNXR2835

11. diaminohydroxyphosphoribosylaminopyrimidine deaminase (DHPPDA), EC 3.5.4.26
   2,5-Diamino-6-hydroxy-4-(5-phosphoribosylamino)-pyrimidine + H2O + H+ -> 5-Amino-6-(5-phosphoribosylamino)uracil + Ammonium  (cytoplasm)
   Genes: 613026.4.peg.144
   MetaNetX MNXR82287

12. GTP diphosphokinase (GTPDPK), EC 2.7.6.5
   ATP + GTP -> AMP + Guanosine 3-diphosphate 5-triphosphate + H+  (cytoplasm)
   Genes: 613026.4.peg.1698
   MetaNetX MNXR69192